Glycine, serine, alanine, and threonine metabolism in Salmonella enterica subsp enterica serovar Heidelberg str B182
Subsystem of AGORA2 Salmonella enterica subsp enterica serovar Heidelberg str B182, a genome-scale metabolic model of Salmonella enterica subsp enterica serovar Heidelberg str B182, version 2.01. It holds 21 reactions and 37 genes.

1. Aminoacetone:Oxygen Oxidoreductase (Deaminating) (Flavin-Containing), EC 1.4.3.21, 1.4.3.4, 1.4.3.6
   ammonioacetone + H2O + O2 => Hydrogen peroxide + methylglyoxal + Ammonium  (cytosol)
   Genes: WP_001094307.1

2. aspartate kinase, irreversible
   L-aspartate + ATP => 4-Phospho-L-aspartate + ADP  (cytosol)
   Genes: 1160717.4.212.peg or 1160717.4.320.peg or 1160717.4.693.peg

3. aspartate-semialdehyde dehydrogenase, EC 1.2.1.11
   L-Aspartate 4-semialdehyde + NADP+ + phosphate <=> 4-Phospho-L-aspartate + H+ + NADPH  (cytosol)
   Genes: 1160717.4.3183_2.peg or 1160717.4.4335_2.peg

4. Choline sulfate sulfohydrolase, EC 3.1.6.6
   Choline sulfate + H2O => Choline + H+ + sulfate  (cytosol)
   Genes: SU5_RS03920

5. choline dehydrogenase, EC 1.1.1.-, 1.1.1.1
   Choline + NAD+ => betaine aldehyde + H+ + NADH  (cytosol)
   Genes: SU5_RS11665 or WP_000864920.1 or SU5_RS02925 or WP_000152574.1 or SU5_RS12585

6. homoserine dehydrogenase (NADH), EC 1.1.1.3
   L-homoserine + NAD+ <=> L-Aspartate 4-semialdehyde + H+ + NADH  (cytosol)
   Genes: 1160717.4.212_1.peg or 1160717.4.693_1.peg

7. homoserine dehydrogenase (NADPH), EC 1.1.1.3
   L-homoserine + NADP+ <=> L-Aspartate 4-semialdehyde + H+ + NADPH  (cytosol)
   Genes: 1160717.4.212.peg or 1160717.4.693.peg

8. homoserine kinase, EC 2.7.1.39
   ATP + L-homoserine => ADP + H+ + O-phosphonato-L-homoserine(2-)  (cytosol)
   Genes: 1160717.4.694_6.peg

9. Threonine Synthase, EC 4.2.3.1
   H2O + O-phosphonato-L-homoserine(2-) => phosphate + L-threonine  (cytosol)
   Genes: 1160717.4.695.peg

10. Threonine aldolase
   L-threonine => Acetaldehyde + Glycine  (cytosol)
   Genes: 1160717.4.1685.peg

11. glycine-cleavage complex, EC 1.4.4.2
   Glycine + H+ + Lipoylprotein => S-Aminomethyldihydrolipoylprotein + CO2  (cytosol)
   Genes: SU5_RS18860

12. glycine cleavage complex, EC 2.1.2.10
   S-Aminomethyldihydrolipoylprotein + 5,6,7,8-Tetrahydrofolate => Dihydrolipolprotein + 5,10-Methylenetetrahydrofolate + Ammonium  (cytosol)
   Genes: (SU5_RS18870 and SU5_RS18865) or (SU5_RS16450 or WP_001028594.1)

13. glycine-cleavage complex, EC 1.8.1.4
   Dihydrolipolprotein + NAD+ => H+ + Lipoylprotein + NADH  (cytosol)
   Genes: (SU5_RS18865 and SU5_RS18860) or (unknown gene and SU5_RS18865 and unknown gene) or WP_000972962.1

14. Glycine Hydroxymethyltransferase, Reversible, EC 2.1.2.1
   L-serine + 5,6,7,8-Tetrahydrofolate <=> Glycine + H2O + 5,10-Methylenetetrahydrofolate  (cytosol)
   Genes: 1160717.4.3380.peg

15. glycine C-acetyltransferase irreversible
   Acetyl-CoA + Glycine => L-2-amino-3-oxobutanoic acid + CoA  (cytosol)
   Genes: 1160717.4.4517_4.peg

16. L-threonine dehydrogenase, EC 1.1.1.103
   NAD+ + L-threonine => L-2-amino-3-oxobutanoic acid + H+ + NADH  (cytosol)
   Genes: 1160717.4.4516.peg

17. L-Threonine Deaminase, EC 4.3.1.19
   L-threonine => 2-Oxobutanoate + Ammonium  (cytosol)
   Genes: 1160717.4.22_3.peg or 1160717.4.4038_2.peg

18. O-carbamoyl-L-serine ammonia-lyase (decarboxylating; pyruvate-forming)
   H2O + H+ + O-Carbamoyl-L-serine <=> CO2 + 2 Ammonium + Pyruvate  (cytosol)
   Genes: WP_001531764.1 or WP_000624274.1 or WP_000626384.1

19. Phosphoserine Transaminase, EC 2.6.1.52
   3-phosphonatooxypyruvate(3-) + L-glutamate => 2-Oxoglutarate + O-Phospho-L-serine  (cytosol)
   Genes: 1160717.4.1726_2.peg

20. Phosphoserine Phosphatase (L-Serine), EC 3.1.3.3
   H2O + O-Phospho-L-serine => phosphate + L-serine  (cytosol)
   Genes: 1160717.4.3002_4.peg or 1160717.4.670_4.peg or 1160717.4.671_4.peg

21. d_Serine deaminase, EC 4.3.1.18
   D-serine => Ammonium + Pyruvate  (cytosol)
   Genes: SU5_RS22585 or WP_000427986.1

Genes: WP_001094307.1, 1160717.4.3183_2.peg, 1160717.4.4335_2.peg, 1160717.4.212.peg, 1160717.4.320.peg, 1160717.4.693.peg, SU5_RS11665, WP_000864920.1, SU5_RS02925, WP_000152574.1, SU5_RS12585, SU5_RS03920, SU5_RS18860, SU5_RS18870, SU5_RS18865, SU5_RS16450, WP_001028594.1, WP_000972962.1, 1160717.4.3380.peg, 1160717.4.4517_4.peg, 1160717.4.212_1.peg, 1160717.4.693_1.peg, 1160717.4.694_6.peg, WP_001531764.1, WP_000624274.1, WP_000626384.1, 1160717.4.1726_2.peg, 1160717.4.3002_4.peg, 1160717.4.670_4.peg, 1160717.4.671_4.peg, SU5_RS22585, WP_000427986.1, 1160717.4.1685.peg, 1160717.4.4516.peg, 1160717.4.22_3.peg, 1160717.4.4038_2.peg, 1160717.4.695.peg